CP070982 (sDiegoMart/coralme): Cell Envelope Biosynthesis
Organism: an organism or community that the file does not name
95 reactions and 36 genes.
The model file names no subsystems; reactions are grouped by the subsystem or pathway that their identifiers have in BiGG, VMH, KEGG or MetaCyc, so a group may be only a fragment of its pathway.

reaction | equation | compartment | EC | gene rule | PMID
3OAR40: 3-oxoacyl-[acyl-carrier-protein] reductase (n-C4:0) | H+ + NADPH + Acetoacetyl-ACP <-> NADP+ + (3R)-3-Hydroxyacyl-[acyl-carrier protein] | cytosol | 1.1.1.100 | G_PA14_25660 [JYG34_07710] | -
3HAD40: 3-hydroxyacyl-[acyl-carrier-protein] dehydratase (n-C4:0) | (3R)-3-Hydroxyacyl-[acyl-carrier protein] -> H2O + But-2-enoyl-[acyl-carrier protein] | cytosol | 4.2.1.58, 4.2.1.59 | G_PA14_17190 [JYG34_19985] | -
3OAS141: 3-oxoacyl-[acyl-carrier-protein] synthase (n-C14:1) | H+ + Malonyl-[acyl-carrier protein] + Cis-dodec-5-enoyl-[acyl-carrier protein] (n-C12:1) -> CO2 + Acyl carrier protein + 3-oxo-cis-myristol-7-eoyl-[acyl-carrier protein] | cytosol | 2.3.1.41 | G_PA14_43690 [JYG34_17280] | -
3OAR141: 3-oxoacyl-[acyl-carrier-protein] reductase (n-C14:1) | H+ + NADPH + 3-oxo-cis-myristol-7-eoyl-[acyl-carrier protein] -> NADP+ + (R)-3-hydroxy-cis-myristol-7-eoyl-[acyl-carrier protein] | cytosol | 1.1.1.100 | G_PA14_25660 [JYG34_07710] | -
3HAD141: 3-hydroxyacyl-[acyl-carrier-protein] dehydratase (n-C14:1) | (R)-3-hydroxy-cis-myristol-7-eoyl-[acyl-carrier protein] -> H2O + Trans-3-cis-7-myristoleoyl-[acyl-carrier protein] | cytosol | 4.2.1.61, 4.2.1.59 | G_PA14_17190 [JYG34_19985] | -
AACPS1: Acyl-[acyl-carrier-protein] synthetase (n-C14:0) | ATP + Tetradecanoate (n-C14:0) + Acyl carrier protein -> AMP + Diphosphate + Myristoyl-ACP (n-C14:0ACP) | cytosol | 6.2.1.20 | G_PA14_25670 [JYG34_07715] | -
3OAS160: 3-oxoacyl-[acyl-carrier-protein] synthase (n-C16:0) | H+ + Malonyl-[acyl-carrier protein] + Myristoyl-ACP (n-C14:0ACP) -> CO2 + Acyl carrier protein + 3-Oxohexadecanoyl-[acyl-carrier protein] | cytosol | 2.3.1.86, 2.3.1.179, 2.3.1.41 | G_PA14_25690 [JYG34_07720] or G_PA14_43690 [JYG34_17280] | -
3OAR160: 3-oxoacyl-[acyl-carrier-protein] reductase (n-C16:0) | H+ + NADPH + 3-Oxohexadecanoyl-[acyl-carrier protein] <-> NADP+ + R-3-hydroxypalmitoyl-[acyl-carrier protein] | cytosol | 1.1.1.100, 2.3.1.-, 2.3.1.85, 2.3.1.86 | G_PA14_25660 [JYG34_07710] | -
3HAD160: 3-hydroxyacyl-[acyl-carrier-protein] dehydratase (n-C16:0) | R-3-hydroxypalmitoyl-[acyl-carrier protein] -> H2O + Trans-Hexadec-2-enoyl-[acyl-carrier protein] | cytosol | 2.3.1.-, 2.3.1.85, 2.3.1.86, 4.2.1.59, 4.2.1.61 | G_PA14_17190 [JYG34_19985] | -
AACPS2: Acyl-[acyl-carrier-protein] synthetase  (n-C14:1) | ATP + Tetradecenoate (n-C14:1) + Acyl carrier protein -> AMP + Diphosphate + Cis-tetradec-7-enoyl-[acyl-carrier protein] (n-C14:1) | cytosol | 6.2.1.20 | G_PA14_25670 [JYG34_07715] | -
3OAS161: 3-oxoacyl-[acyl-carrier-protein] synthase (n-C16:1) | H+ + Malonyl-[acyl-carrier protein] + Cis-tetradec-7-enoyl-[acyl-carrier protein] (n-C14:1) -> CO2 + Acyl carrier protein + 3-oxo-cis-palm-9-eoyl-[acyl-carrier protein] | cytosol | 2.3.1.41 | G_PA14_43690 [JYG34_17280] | -
3OAR161: 3-oxoacyl-[acyl-carrier-protein] reductase (n-C16:1) | H+ + NADPH + 3-oxo-cis-palm-9-eoyl-[acyl-carrier protein] -> NADP+ + (R)-3-hydroxy-cis-palm-9-eoyl-[acyl-carrier protein] | cytosol | 1.1.1.100 | G_PA14_25660 [JYG34_07710] | -
3HAD161: 3-hydroxyacyl-[acyl-carrier-protein] dehydratase (n-C16:1) | (R)-3-hydroxy-cis-palm-9-eoyl-[acyl-carrier protein] -> H2O + Trans-3-cis-9-palmitoleoyl-[acyl-carrier protein] | cytosol | 4.2.1.61, 4.2.1.59 | G_PA14_17190 [JYG34_19985] | -
AACPS3: Acyl-[acyl-carrier-protein] synthetase  (n-C16:0) | ATP + Hexadecanoate (n-C16:0) + Acyl carrier protein -> AMP + Diphosphate + Palmitoyl-ACP (n-C16:0ACP) | cytosol | 6.2.1.20 | G_PA14_25670 [JYG34_07715] | -
3OAS180: 3-oxoacyl-[acyl-carrier-protein] synthase (n-C18:0) | H+ + Malonyl-[acyl-carrier protein] + Palmitoyl-ACP (n-C16:0ACP) -> CO2 + Acyl carrier protein + 3-Oxooctadecanoyl-[acyl-carrier protein] | cytosol | 2.3.1.41 | G_PA14_43690 [JYG34_17280] | -
3OAR180: 3-oxoacyl-[acyl-carrier-protein] reductase (n-C18:0) | H+ + NADPH + 3-Oxooctadecanoyl-[acyl-carrier protein] <-> NADP+ + (R)-3-Hydroxyoctadecanoyl-[acyl-carrier protein] | cytosol | 1.1.1.100 | G_PA14_25660 [JYG34_07710] | -
3HAD180: 3-hydroxyacyl-[acyl-carrier-protein] dehydratase (n-C18:0) | (R)-3-Hydroxyoctadecanoyl-[acyl-carrier protein] -> H2O + Trans-octadec-2-enoyl-[acyl-carrier protein] | cytosol | 2.3.1.-, 4.2.1.-, 4.2.1.61, 4.2.1.59 | G_PA14_17190 [JYG34_19985] | -
AACPS4: Acyl-[acyl-carrier-protein] synthetase  (n-C16:1) | ATP + Hexadecenoate (n-C16:1) + Acyl carrier protein -> AMP + Diphosphate + Cis-hexadec-9-enoyl-[acyl-carrier protein] (n-C16:1) | cytosol | - | G_PA14_25670 [JYG34_07715] | -
3OAS181: 3-oxoacyl-[acyl-carrier-protein] synthase (n-C18:1) | H+ + Malonyl-[acyl-carrier protein] + Cis-hexadec-9-enoyl-[acyl-carrier protein] (n-C16:1) -> CO2 + Acyl carrier protein + 3-oxo-cis-vacc-11-enoyl-[acyl-carrier protein] | cytosol | 2.3.1.179, 2.3.1.41 | G_PA14_43690 [JYG34_17280] | -
3OAR181: 3-oxoacyl-[acyl-carrier-protein] reductase (n-C18:1) | H+ + NADPH + 3-oxo-cis-vacc-11-enoyl-[acyl-carrier protein] -> NADP+ + (R)-3-hydroxy-cis-vacc-11-enoyl-[acyl-carrier protein] | cytosol | 1.1.1.100 | G_PA14_25660 [JYG34_07710] | -
3HAD181: 3-hydroxyacyl-[acyl-carrier-protein] dehydratase (n-C18:1) | (R)-3-hydroxy-cis-vacc-11-enoyl-[acyl-carrier protein] -> H2O + Trans-3-cis-11-vacceoyl-[acyl-carrier protein] | cytosol | 4.2.1.61, 4.2.1.59 | G_PA14_17190 [JYG34_19985] | -
AACPS5: Acyl-[acyl-carrier-protein] synthetase  (n-C18:1) | ATP + Octadecenoate (n-C18:1) + Acyl carrier protein -> AMP + Diphosphate + Cis-octadec-11-enoyl-[acyl-carrier protein] (n-C18:1) | cytosol | - | G_PA14_25670 [JYG34_07715] | -
AACPS6: Acyl-[acyl-carrier-protein] synthetase  (n-C18:0) | ATP + Octadecanoate (n-C18:0) + Acyl carrier protein -> AMP + Diphosphate + Octadecanoyl-ACP (n-C18:0ACP) | cytosol | 6.2.1.20 | G_PA14_25670 [JYG34_07715] | -
AACPS7: Acyl-[acyl-carrier-protein] synthetase  (n-C12:0) | ATP + Dodecanoate (n-C12:0) + Acyl carrier protein -> AMP + Diphosphate + Dodecanoyl-ACP (n-C12:0ACP) | cytosol | 6.2.1. | G_PA14_25670 [JYG34_07715] | -
3OAS140: 3-oxoacyl-[acyl-carrier-protein] synthase (n-C14:0) | H+ + Malonyl-[acyl-carrier protein] + Dodecanoyl-ACP (n-C12:0ACP) -> CO2 + Acyl carrier protein + 3-Oxotetradecanoyl-[acyl-carrier protein] | cytosol | 2.3.1.86, 2.3.1.179, 2.3.1.41 | G_PA14_25690 [JYG34_07720] or G_PA14_43690 [JYG34_17280] | -
3OAR140: 3-oxoacyl-[acyl-carrier-protein] reductase (n-C14:0) | H+ + NADPH + 3-Oxotetradecanoyl-[acyl-carrier protein] <-> NADP+ + (R)-3-Hydroxytetradecanoyl-[acyl-carrier protein] | cytosol | 1.1.1.100, 2.3.1.-, 2.3.1.85, 2.3.1.86 | G_PA14_25660 [JYG34_07710] | -
3HAD140: 3-hydroxyacyl-[acyl-carrier-protein] dehydratase (n-C14:0) | (R)-3-Hydroxytetradecanoyl-[acyl-carrier protein] -> H2O + Trans-Tetradec-2-enoyl-[acyl-carrier protein] | cytosol | 2.3.1.-, 2.3.1.85, 2.3.1.86, 4.2.1.59, 4.2.1.61 | G_PA14_17190 [JYG34_19985] | -
AACPS8: Acyl-[acyl-carrier-protein] synthetase  (n-C10:0) | ATP + Acyl carrier protein + Decanoate (n-C10:0) -> AMP + Diphosphate + Decanoyl-ACP (n-C10:0ACP) | cytosol | 6.2.1.20 | G_PA14_25670 [JYG34_07715] | -
3OAS120: 3-oxoacyl-[acyl-carrier-protein] synthase (n-C12:0) | H+ + Malonyl-[acyl-carrier protein] + Decanoyl-ACP (n-C10:0ACP) -> CO2 + Acyl carrier protein + 3-Oxododecanoyl-[acyl-carrier protein] | cytosol | 2.3.1.86, 2.3.1.179, 2.3.1.41 | G_PA14_25690 [JYG34_07720] or G_PA14_43690 [JYG34_17280] | -
3OAR120: 3-oxoacyl-[acyl-carrier-protein] reductase (n-C12:0) | H+ + NADPH + 3-Oxododecanoyl-[acyl-carrier protein] <-> NADP+ + (R)-3-Hydroxydodecanoyl-[acyl-carrier protein] | cytosol | 1.1.1.100, 2.3.1.-, 2.3.1.85, 2.3.1.86 | G_PA14_25660 [JYG34_07710] | -
3HAD120: 3-hydroxyacyl-[acyl-carrier-protein] dehydratase (n-C12:0) | (R)-3-Hydroxydodecanoyl-[acyl-carrier protein] -> H2O + Trans-Dodec-2-enoyl-[acyl-carrier protein] | cytosol | 2.3.1.-, 2.3.1.85, 2.3.1.86, 4.2.1.58, 4.2.1.59, 4.2.1.60, 4.2.1.61 | G_PA14_17190 [JYG34_19985] | -
AACPS9: Acyl-[acyl-carrier-protein] synthetase  (n-C8:0) | ATP + Acyl carrier protein + Octanoate (n-C8:0) -> AMP + Diphosphate + Octanoyl-ACP (n-C8:0ACP) | cytosol | 6.2.1. | G_PA14_25670 [JYG34_07715] | -
3OAS100: 3-oxoacyl-[acyl-carrier-protein] synthase (n-C10:0) | H+ + Malonyl-[acyl-carrier protein] + Octanoyl-ACP (n-C8:0ACP) -> CO2 + Acyl carrier protein + 3-Oxodecanoyl-[acyl-carrier protein] | cytosol | 2.3.1.86, 2.3.1.179, 2.3.1.41 | G_PA14_25690 [JYG34_07720] or G_PA14_43690 [JYG34_17280] | -
3OAR100: 3-oxoacyl-[acyl-carrier-protein] reductase (n-C10:0) | H+ + NADPH + 3-Oxodecanoyl-[acyl-carrier protein] <-> NADP+ + (R)-3-Hydroxydecanoyl-[acyl-carrier protein] | cytosol | 1.1.1.100, 2.3.1.-, 2.3.1.85, 2.3.1.86 | G_PA14_25660 [JYG34_07710] | -
3HAD100: 3-hydroxyacyl-[acyl-carrier-protein] dehydratase (n-C10:0) | (R)-3-Hydroxydecanoyl-[acyl-carrier protein] -> H2O + Trans-Dec-2-enoyl-[acyl-carrier protein] | cytosol | 2.3.1.-, 2.3.1.85, 2.3.1.86, 4.2.1.58, 4.2.1.59, 4.2.1.60, 4.2.1.61 | G_PA14_17190 [JYG34_19985] | -
T2DECAI: Trans-2-decenoyl-ACP isomerase | Trans-Dec-2-enoyl-[acyl-carrier protein] <-> Cis-dec-3-enoyl-[acyl-carrier protein] (n-C10:1) | cytosol | 4.2.1.59, 5.3.3.14 | G_PA14_43680 [JYG34_17275] | -
3OAS121: 3-oxoacyl-[acyl-carrier-protein] synthase (n-C12:1) | H+ + Malonyl-[acyl-carrier protein] + Cis-dec-3-enoyl-[acyl-carrier protein] (n-C10:1) -> CO2 + Acyl carrier protein + 3-oxo-cis-dodec-5-enoyl-[acyl-carrier protein] | cytosol | 2.3.1.41 | G_PA14_43690 [JYG34_17280] | -
3OAR121: 3-oxoacyl-[acyl-carrier-protein] reductase (n-C12:1) | H+ + NADPH + 3-oxo-cis-dodec-5-enoyl-[acyl-carrier protein] -> NADP+ + (R)-3-hydroxy-cis-dodec-5-enoyl-[acyl-carrier protein] | cytosol | 1.1.1.100 | G_PA14_25660 [JYG34_07710] | -
3HAD121: 3-hydroxyacyl-[acyl-carrier-protein] dehydratase (n-C12:1) | (R)-3-hydroxy-cis-dodec-5-enoyl-[acyl-carrier protein] -> H2O + Trans-3-cis-5-dodecenoyl-[acyl-carrier protein] | cytosol | 4.2.1.61, 4.2.1.59 | G_PA14_17190 [JYG34_19985] | -
FA80ACPHi: Fatty-acyl-ACP hydrolase | H2O + Octanoyl-ACP (n-C8:0ACP) -> H+ + Acyl carrier protein + Octanoate (n-C8:0) | cytosol | 3.1.2.21 | G_PA14_56600 [JYG34_05290] | -
FA100ACPHi: Fatty-acyl-ACP hydrolase | H2O + Decanoyl-ACP (n-C10:0ACP) -> H+ + Acyl carrier protein + Decanoate (n-C10:0) | cytosol | 3.1.2.21 | G_PA14_56600 [JYG34_05290] | -
FA120ACPHi: Fatty-acyl-ACP hydrolase | H2O + Dodecanoyl-ACP (n-C12:0ACP) -> H+ + Dodecanoate (n-C12:0) + Acyl carrier protein | cytosol | 3.1.2.21 | G_PA14_56600 [JYG34_05290] | -
FA161ACPHi: Fatty-acyl-ACP hydrolase | H2O + Cis-hexadec-9-enoyl-[acyl-carrier protein] (n-C16:1) -> H+ + Hexadecenoate (n-C16:1) + Acyl carrier protein | cytosol | 3.1.2.14 | G_PA14_56600 [JYG34_05290] | -
FA160ACPHi: Fatty-acyl-ACP hydrolase | H2O + Palmitoyl-ACP (n-C16:0ACP) -> H+ + Hexadecanoate (n-C16:0) + Acyl carrier protein | cytosol | 3.1.2.14 | G_PA14_56600 [JYG34_05290] | -
FA141ACPHi: Fatty-acyl-ACP hydrolase | H2O + Cis-tetradec-7-enoyl-[acyl-carrier protein] (n-C14:1) -> H+ + Tetradecenoate (n-C14:1) + Acyl carrier protein | cytosol | 3.1.2.14 | G_PA14_56600 [JYG34_05290] | -
FA140ACPHi: Fatty-acyl-ACP hydrolase | H2O + Myristoyl-ACP (n-C14:0ACP) -> H+ + Tetradecanoate (n-C14:0) + Acyl carrier protein | cytosol | 3.1.2.14 | G_PA14_56600 [JYG34_05290] | -
3OAS60: 3-oxoacyl-[acyl-carrier-protein] synthase (n-C6:0) | H+ + Malonyl-[acyl-carrier protein] + Butyryl-ACP (n-C4:0ACP) -> CO2 + Acyl carrier protein + 3-Oxohexanoyl-[acyl-carrier protein] | cytosol | 2.3.1.86, 2.3.1.179, 2.3.1.41 | G_PA14_25690 [JYG34_07720] or G_PA14_43690 [JYG34_17280] | -
3OAR60: 3-oxoacyl-[acyl-carrier-protein] reductase (n-C6:0) | H+ + NADPH + 3-Oxohexanoyl-[acyl-carrier protein] <-> NADP+ + (R)-3-Hydroxyhexanoyl-[acyl-carrier protein] | cytosol | 1.1.1.100, 2.3.1.-, 2.3.1.85, 2.3.1.86 | G_PA14_25660 [JYG34_07710] | -
3HAD60: 3-hydroxyacyl-[acyl-carrier-protein] dehydratase (n-C6:0) | (R)-3-Hydroxyhexanoyl-[acyl-carrier protein] -> H2O + Trans-Hex-2-enoyl-[acyl-carrier protein] | cytosol | 2.3.1.-, 2.3.1.85, 2.3.1.86, 4.2.1.58, 4.2.1.59 | G_PA14_17190 [JYG34_19985] | -
3OAS80: 3-oxoacyl-[acyl-carrier-protein] synthase (n-C8:0) | H+ + Malonyl-[acyl-carrier protein] + Hexanoyl-ACP (n-C6:0ACP) -> CO2 + Acyl carrier protein + 3-Oxooctanoyl-[acyl-carrier protein] | cytosol | 2.3.1.86, 2.3.1.179, 2.3.1.41 | G_PA14_25690 [JYG34_07720] or G_PA14_43690 [JYG34_17280] | -
3OAR80: 3-oxoacyl-[acyl-carrier-protein] reductase (n-C8:0) | H+ + NADPH + 3-Oxooctanoyl-[acyl-carrier protein] <-> NADP+ + (R)-3-Hydroxyoctanoyl-[acyl-carrier protein] | cytosol | 1.1.1.100, 2.3.1.-, 2.3.1.85, 2.3.1.86 | G_PA14_25660 [JYG34_07710] | -
3HAD80: 3-hydroxyacyl-[acyl-carrier-protein] dehydratase (n-C8:0) | (R)-3-Hydroxyoctanoyl-[acyl-carrier protein] -> H2O + Trans-Oct-2-enoyl-[acyl-carrier protein] | cytosol | 2.3.1.-, 2.3.1.85, 2.3.1.86, 4.2.1.58, 4.2.1.59, 4.2.1.61 | G_PA14_17190 [JYG34_19985] | -
ALAALAr: D-alanine-D-alanine ligase (reversible) | ATP + 2 D-Alanine <-> ADP + Phosphate + H+ + D-Alanyl-D-alanine | cytosol | 6.3.2.4 | G_PA14_57320 [JYG34_21295] | -
UGMDDS: UDP-N-acetylmuramoyl-L-alanyl-D-glutamyl-meso-2,6-diaminopimeloyl-D-alanyl-D-alanine synthetase | ATP + D-Alanyl-D-alanine + UDP-N-acetylmuramoyl-L-alanyl-D-gamma-glutamyl-meso-2,6-diaminopimelate -> ADP + Phosphate + H+ + UDP-N-acetylmuramoyl-L-alanyl-D-glutamyl-meso-2,6-diaminopimeloyl-D-alanyl-D-alanine | cytosol | 6.3.2.10 | G_PA14_57390 [JYG34_21325] | -
PAPPT3: Phospho-N-acetylmuramoyl-pentapeptide-transferase (meso-2,6-diaminopimelate) | Undecaprenyl phosphate + UDP-N-acetylmuramoyl-L-alanyl-D-glutamyl-meso-2,6-diaminopimeloyl-D-alanyl-D-alanine -> UMP + Undecaprenyl-diphospho-N-acetylmuramoyl-L-alanyl-D-glutamyl-meso-2,6-diaminopimeloyl-D-alanyl-D-alanine | cytosol | 2.7.8.13 | G_PA14_57380 [JYG34_21320] | -
UAGPT3: UDP-N-acetylglucosamine-N-acetylmuramyl-(pentapeptide)pyrophosphoryl-undecaprenol N-acetylglucosamine transferase | UDP-N-acetyl-D-glucosamine + Undecaprenyl-diphospho-N-acetylmuramoyl-L-alanyl-D-glutamyl-meso-2,6-diaminopimeloyl-D-alanyl-D-alanine -> H+ + UDP + Undecaprenyl-diphospho-N-acetylmuramoyl-(N-acetylglucosamine)-L-ala-D-glu-meso-2,6-diaminopimeloyl-D-ala-D-ala | cytosol | 2.4.1.227 | G_PA14_57340 [JYG34_21305] | -
ETHAAL: Ethanolamine ammonia-lyase | Ethanolamine -> Ammonium + Acetaldehyde | cytosol | 4.3.1.7 | G_PA14_11770 [JYG34_02930] and G_PA14_11760 [JYG34_02925] | -
FACOAL100t2pp: Fatty-acid-CoA ligase (decanoate transport via vectoral Co-A coupling) | ATP [cytosol] + CoA [cytosol] + H+ [periplasm] + Decanoate (n-C10:0) [periplasm] -> H+ [cytosol] + AMP [cytosol] + Diphosphate [cytosol] + Decanoyl-CoA (n-C10:0CoA) [cytosol] | several | 6.2.1.-, 6.2.1.3 | G_PA14_21370 [JYG34_18970] or G_PA14_21340 [JYG34_18975] or G_PA14_31470 [JYG34_16200] or G_PA14_13110 [JYG34_04215] | -
FACOAE100: Fatty-acid-CoA thioesterase (decanoate) | H2O + Decanoyl-CoA (n-C10:0CoA) -> H+ + CoA + Decanoate (n-C10:0) | cytosol | 3.1.2.2, 3.1.2.- | G_PA14_12870 [JYG34_03370] | -
FACOAL120t2pp: Fatty-acid-CoA ligase (dodecanoate transport via vectoral Co-A coupling) | ATP [cytosol] + CoA [cytosol] + H+ [periplasm] + Dodecanoate (n-C12:0) [periplasm] -> H+ [cytosol] + AMP [cytosol] + Diphosphate [cytosol] + Dodecanoyl-CoA (n-C12:0CoA) [cytosol] | several | 6.2.1.-, 6.2.1.3 | G_PA14_21370 [JYG34_18970] or G_PA14_21340 [JYG34_18975] or G_PA14_31470 [JYG34_16200] or G_PA14_13110 [JYG34_04215] | -
FACOAE120: Fatty-acid-CoA thioesterase (dodecanoate) | H2O + Dodecanoyl-CoA (n-C12:0CoA) -> H+ + CoA + Dodecanoate (n-C12:0) | cytosol | 3.1.2.2, 3.1.2.- | G_PA14_12870 [JYG34_03370] | -
FACOAL140t2pp: Fatty-acid-CoA ligase (tetradecanoate transport via vectoral Co-A coupling) | ATP [cytosol] + CoA [cytosol] + H+ [periplasm] + Tetradecanoate (n-C14:0) [periplasm] -> H+ [cytosol] + AMP [cytosol] + Diphosphate [cytosol] + Tetradecanoyl-CoA (n-C14:0CoA) [cytosol] | several | 6.2.1.-, 6.2.1.3 | G_PA14_21370 [JYG34_18970] or G_PA14_21340 [JYG34_18975] or G_PA14_31470 [JYG34_16200] or G_PA14_13110 [JYG34_04215] | -
FACOAE140: Fatty-acid-CoA thioesterase (tetradecanoate) | H2O + Tetradecanoyl-CoA (n-C14:0CoA) -> H+ + CoA + Tetradecanoate (n-C14:0) | cytosol | 3.1.2.2, 3.1.2.- | G_PA14_12870 [JYG34_03370] | -
FACOAL141t2pp: Fatty-acid-CoA ligase (tetradecenoate transport via vectoral Co-A coupling) | ATP [cytosol] + CoA [cytosol] + H+ [periplasm] + Tetradecenoate (n-C14:1) [periplasm] -> H+ [cytosol] + AMP [cytosol] + Diphosphate [cytosol] + Tetradecenoyl-CoA (n-C14:1CoA) [cytosol] | several | 6.2.1.-, 6.2.1.3 | G_PA14_21370 [JYG34_18970] or G_PA14_21340 [JYG34_18975] or G_PA14_31470 [JYG34_16200] or G_PA14_13110 [JYG34_04215] | -
FACOAE141: Fatty-acid-CoA thioesterase (tetradecenoate) | H2O + Tetradecenoyl-CoA (n-C14:1CoA) -> H+ + CoA + Tetradecenoate (n-C14:1) | cytosol | 3.1.2.- | G_PA14_12870 [JYG34_03370] | -
FACOAL160t2pp: Fatty-acid-CoA ligase (hexadecanoate transport via vectoral Co-A coupling) | ATP [cytosol] + CoA [cytosol] + H+ [periplasm] + Hexadecanoate (n-C16:0) [periplasm] -> H+ [cytosol] + AMP [cytosol] + Diphosphate [cytosol] + Palmitoyl-CoA (n-C16:0CoA) [cytosol] | several | 6.2.1.-, 6.2.1.3 | G_PA14_21370 [JYG34_18970] or G_PA14_21340 [JYG34_18975] or G_PA14_31470 [JYG34_16200] or G_PA14_13110 [JYG34_04215] | -
FACOAE160: Fatty-acid-CoA thioesterase (hexadecanoate) | H2O + Palmitoyl-CoA (n-C16:0CoA) -> H+ + CoA + Hexadecanoate (n-C16:0) | cytosol | 3.1.2.2, 3.1.2.22, 3.1.2.- | G_PA14_67510 [JYG34_02055] or G_PA14_12870 [JYG34_03370] | -
FACOAL161t2pp: Fatty-acid-CoA ligase (hexadecenoate transport via vectoral Co-A coupling) | ATP [cytosol] + CoA [cytosol] + H+ [periplasm] + Hexadecenoate (n-C16:1) [periplasm] -> H+ [cytosol] + AMP [cytosol] + Diphosphate [cytosol] + Hexadecenoyl-CoA (n-C16:1CoA) [cytosol] | several | 6.2.1.-, 6.2.1.3 | G_PA14_21370 [JYG34_18970] or G_PA14_21340 [JYG34_18975] or G_PA14_31470 [JYG34_16200] or G_PA14_13110 [JYG34_04215] | -
FACOAE161: Fatty-acid-CoA thioesterase (hexadecenoate) | H2O + Hexadecenoyl-CoA (n-C16:1CoA) -> H+ + CoA + Hexadecenoate (n-C16:1) | cytosol | 3.1.2.- | G_PA14_12870 [JYG34_03370] | -
FACOAL180t2pp: Fatty-acid-CoA ligase (octadecanoate transport via vectoral Co-A coupling) | ATP [cytosol] + CoA [cytosol] + H+ [periplasm] + Octadecanoate (n-C18:0) [periplasm] -> H+ [cytosol] + AMP [cytosol] + Diphosphate [cytosol] + Stearoyl-CoA (n-C18:0CoA) [cytosol] | several | 6.2.1.-, 6.2.1.3 | G_PA14_21370 [JYG34_18970] or G_PA14_21340 [JYG34_18975] or G_PA14_31470 [JYG34_16200] or G_PA14_13110 [JYG34_04215] | -
FACOAE180: Fatty-acid-CoA thioesterase (octadecanoate) | H2O + Stearoyl-CoA (n-C18:0CoA) -> H+ + CoA + Octadecanoate (n-C18:0) | cytosol | 3.1.2.2, 3.1.2.- | G_PA14_12870 [JYG34_03370] | -
FACOAL181t2pp: Fatty-acid-CoA ligase (octadecenoate transport via vectoral Co-A coupling) | ATP [cytosol] + CoA [cytosol] + H+ [periplasm] + Octadecenoate (n-C18:1) [periplasm] -> H+ [cytosol] + AMP [cytosol] + Diphosphate [cytosol] + Octadecenoyl-CoA (n-C18:1CoA) [cytosol] | several | 6.2.1.-, 6.2.1.3 | G_PA14_21370 [JYG34_18970] or G_PA14_21340 [JYG34_18975] or G_PA14_31470 [JYG34_16200] or G_PA14_13110 [JYG34_04215] | -
FACOAE181: Fatty-acid-CoA thioesterase (octadecenoate) | H2O + Octadecenoyl-CoA (n-C18:1CoA) -> H+ + CoA + Octadecenoate (n-C18:1) | cytosol | 3.1.2.- | G_PA14_12870 [JYG34_03370] | -
FACOAL60t2pp: Fatty-acid-CoA ligase (hexanoate transport via vectoral Co-A coupling) | ATP [cytosol] + CoA [cytosol] + H+ [periplasm] + Hexanoate (n-C6:0) [periplasm] -> H+ [cytosol] + AMP [cytosol] + Diphosphate [cytosol] + Hexanoyl-CoA (n-C6:0CoA) [cytosol] | several | 6.2.1.-, 6.2.1.3 | G_PA14_21370 [JYG34_18970] or G_PA14_21340 [JYG34_18975] or G_PA14_31470 [JYG34_16200] or G_PA14_13110 [JYG34_04215] | -
FACOAE60: Fatty-acid-CoA thioesterase (hexanoate) | H2O + Hexanoyl-CoA (n-C6:0CoA) -> H+ + CoA + Hexanoate (n-C6:0) | cytosol | 3.1.2.- | G_PA14_12870 [JYG34_03370] | -
FACOAL80t2pp: Fatty-acid-CoA ligase (octanoate transport via vectoral Co-A coupling) | ATP [cytosol] + CoA [cytosol] + H+ [periplasm] + Octanoate (n-C8:0) [periplasm] -> H+ [cytosol] + AMP [cytosol] + Diphosphate [cytosol] + Octanoyl-CoA (n-C8:0CoA) [cytosol] | several | 6.2.1.-, 6.2.1.3 | G_PA14_21370 [JYG34_18970] or G_PA14_21340 [JYG34_18975] or G_PA14_31470 [JYG34_16200] or G_PA14_13110 [JYG34_04215] | -
FACOAE80: Fatty-acid-CoA thioesterase (octanoate) | H2O + Octanoyl-CoA (n-C8:0CoA) -> H+ + CoA + Octanoate (n-C8:0) | cytosol | 3.1.2.- | G_PA14_12870 [JYG34_03370] | -
G1PACT: Glucosamine-1-phosphate N-acetyltransferase | Acetyl-CoA + D-Glucosamine 1-phosphate -> H+ + CoA + N-Acetyl-D-glucosamine 1-phosphate | cytosol | 2.3.1.157, 2.3.1.4, 2.7.7.23 | G_PA14_73220 [JYG34_26140] | -
UAGDP: UDP-N-acetylglucosamine diphosphorylase | H+ + N-Acetyl-D-glucosamine 1-phosphate + UTP -> Diphosphate + UDP-N-acetyl-D-glucosamine | cytosol | 2.7.7.23, 2.3.1.157 | G_PA14_73220 [JYG34_26140] | -
UAGCVT: UDP-N-acetylglucosamine 1-carboxyvinyltransferase | Phosphoenolpyruvate + UDP-N-acetyl-D-glucosamine -> Phosphate + UDP-N-acetyl-3-O-(1-carboxyvinyl)-D-glucosamine | cytosol | 2.5.1.7 | G_PA14_57810 [JYG34_05195] | -
UAPGR: UDP-N-acetylenolpyruvoylglucosamine reductase | H+ + NADPH + UDP-N-acetyl-3-O-(1-carboxyvinyl)-D-glucosamine -> NADP+ + UDP-N-acetylmuramate | cytosol | 1.3.1.98 | G_PA14_25550 [JYG34_07660] | -
UAMAS: UDP-N-acetylmuramoyl-L-alanine synthetase | ATP + L-Alanine + UDP-N-acetylmuramate -> ADP + Phosphate + H+ + UDP-N-acetylmuramoyl-L-alanine | cytosol | 6.3.2.8 | G_PA14_57330 [JYG34_21300] | -
UAMAGS: UDP-N-acetylmuramoyl-L-alanyl-D-glutamate synthetase | ATP + D-Glutamate + UDP-N-acetylmuramoyl-L-alanine -> ADP + Phosphate + H+ + UDP-N-acetylmuramoyl-L-alanyl-D-glutamate | cytosol | 6.3.2.9 | G_PA14_57370 [JYG34_21315] | -
UAAGDS: UDP-N-acetylmuramoyl-L-alanyl-D-glutamyl-meso-2,6-diaminopimelate synthetase | ATP + Meso-2,6-Diaminoheptanedioate + UDP-N-acetylmuramoyl-L-alanyl-D-glutamate -> ADP + Phosphate + H+ + UDP-N-acetylmuramoyl-L-alanyl-D-gamma-glutamyl-meso-2,6-diaminopimelate | cytosol | 6.3.2.13 | G_PA14_57410 [JYG34_21330] | -
GALUi: UTP-glucose-1-phosphate uridylyltransferase (irreversible) | H+ + D-Glucose 1-phosphate + UTP -> UDPglucose + Diphosphate | cytosol | 2.7.7.64, 2.7.7.9 | G_PA14_38350 [JYG34_10945] | -
GF6PTA: Glutamine-fructose-6-phosphate transaminase | L-Glutamine + D-Fructose 6-phosphate -> L-Glutamate + D-Glucosamine 6-phosphate | cytosol | 2.6.1.16 | G_PA14_73170 [JYG34_26130] | -
PGAMT: Phosphoglucosamine mutase | D-Glucosamine 1-phosphate <-> D-Glucosamine 6-phosphate | cytosol | 5.4.2.10 | G_PA14_62840 [JYG34_03670] | -
GLUR: Glutamate racemase | D-Glutamate <-> L-Glutamate | cytosol | 5.1.1.3 | G_PA14_61660 [JYG34_04075] | -
MAN1PT2: Mannose-1-phosphate guanylyltransferase (GDP) | H+ + GDP + D-Mannose 1-phosphate -> Phosphate + GDP-D-mannose | cytosol | 2.7.7.22, 2.7.7.13, 5.3.1.8 | G_PA14_18380 [JYG34_21605] | -
MI1PP: Myo-inositol 1-phosphatase | H2O + 1D-myo-Inositol 1-phosphate -> Phosphate + Myo-Inositol | cytosol | 3.1.3.25 | G_PA14_14680 [JYG34_04725] | -
UDCPDP: Undecaprenyl-diphosphatase | H2O + Undecaprenyl diphosphate -> Phosphate + H+ + Undecaprenyl phosphate | cytosol | 3.6.1.27 | G_PA14_39190 [JYG34_14020] | -
G1PTT: Glucose-1-phosphate thymidylyltransferase | H+ + D-Glucose 1-phosphate + DTTP -> Diphosphate + DTDPglucose | cytosol | 2.7.7.24 | G_PA14_68200 [JYG34_22430] | -
TDPGDH: DTDPglucose 4,6-dehydratase | DTDPglucose -> H2O + DTDP-4-dehydro-6-deoxy-D-glucose | cytosol | 4.2.1.46 | G_PA14_68170 [JYG34_01190] | -
TDPDRE: DTDP-4-dehydrorhamnose 3,5-epimerase | DTDP-4-dehydro-6-deoxy-D-glucose -> DTDP-4-dehydro-6-deoxy-L-mannose | cytosol | 5.1.3.13 | G_PA14_68210 [JYG34_01180] | -
TDPDRR: DTDP-4-dehydrorhamnose reductase | H+ + NADPH + DTDP-4-dehydro-6-deoxy-L-mannose -> NADP+ + DTDP-L-rhamnose | cytosol | 1.1.1.133 | G_PA14_11250 [JYG34_02635] | -

Genes: G_PA14_17190, G_PA14_25660, G_PA14_25690, G_PA14_43690, G_PA14_25670, G_PA14_57320, G_PA14_11770, G_PA14_11760, G_PA14_56600, G_PA14_12870, G_PA14_67510, G_PA14_21370, G_PA14_21340, G_PA14_31470, G_PA14_13110, G_PA14_73220, G_PA14_38350, G_PA14_73170, G_PA14_61660, G_PA14_18380, G_PA14_14680, G_PA14_57380, G_PA14_62840, G_PA14_43680, G_PA14_57410, G_PA14_57810, G_PA14_57340, G_PA14_57370, G_PA14_57330, G_PA14_25550, G_PA14_39190, G_PA14_57390, G_PA14_68170, G_PA14_68200, G_PA14_68210, G_PA14_11250